A KEGG organism pathway
Organism: Vespa crabro (European hornet) (Eukaryotes > Animals > Insects > Hymenoptera)
Derived from the reference map by orthology, which does not show that the pathway is active here.

## Reaction sequence 1
1. ADP => dADP. dADP + Thioredoxin disulfide + H2O <=> Thioredoxin + ADP (R02017, EC 1.17.4.1). Catalysed by ribonucleoside-diphosphate reductase subunit M1: RnrL (124428093), 124430269; ribonucleoside-diphosphate reductase subunit M2: RnrS (124429113).
2. dADP <=> dATP. ATP + dADP <=> ADP + dATP (R01137, EC 2.7.4.6). Catalysed by nucleoside-diphosphate kinase: awd (124425836), 124426442.
3. New starting compound: GDP => dGDP. dGDP + Thioredoxin disulfide + H2O <=> GDP + Thioredoxin (R02019, EC 1.17.4.1). Catalysed by ribonucleoside-diphosphate reductase subunit M1: RnrL, 124430269; ribonucleoside-diphosphate reductase subunit M2: RnrS.
4. dGDP <=> dGTP. ATP + dGDP <=> ADP + dGTP (R01857, EC 2.7.4.6). Catalysed by nucleoside-diphosphate kinase: awd, 124426442.
5. New starting compound: CDP => dCDP. dCDP + Thioredoxin disulfide + H2O <=> Thioredoxin + CDP (R02024, EC 1.17.4.1). Catalysed by ribonucleoside-diphosphate reductase subunit M1: RnrL, 124430269; ribonucleoside-diphosphate reductase subunit M2: RnrS.
6. dCDP <=> dCTP. ATP + dCDP <=> ADP + dCTP (R02326, EC 2.7.4.6). Catalysed by nucleoside-diphosphate kinase: awd, 124426442.
7. New starting compound: UDP <=> dUDP. dUDP + Thioredoxin disulfide + H2O <=> Thioredoxin + UDP (R02018, EC 1.17.4.1). Catalysed by ribonucleoside-diphosphate reductase subunit M1: RnrL, 124430269; ribonucleoside-diphosphate reductase subunit M2: RnrS.
8. dUDP <=> dUTP. ATP + dUDP <=> ADP + dUTP (R02331, EC 2.7.4.6). Catalysed by nucleoside-diphosphate kinase: awd, 124426442.

## Reaction sequence 2 (genes listed for only part of it)
1. AMP => IMP. Reaction R00181. No gene is listed for this step.
2. IMP => Inosine. IMP + H2O <=> Inosine + Orthophosphate (R01126, EC 3.1.3.5). Catalysed by 5'-nucleotidase: Nt5b (124422443); 5'-nucleotidase: 124422362.
3. From the substrate of step 1: AMP => Adenosine. AMP + H2O <=> Adenosine + Orthophosphate (R00183, EC 3.1.3.5). Catalysed by 5'-nucleotidase: Nt5b; 5'-nucleotidase: 124422362.
4. Adenosine => Inosine. Adenosine + H2O <=> Inosine + Ammonia (R01560, EC 3.5.4.4). Catalysed by adenosine deaminase CECR1: 124421807.
5. Inosine <=> Hypoxanthine. Inosine + Orthophosphate <=> Hypoxanthine + alpha-D-Ribose 1-phosphate (R01863, EC 2.4.2.1). Catalysed by purine-nucleoside phosphorylase: 124428946.
6. Hypoxanthine => Xanthine. Hypoxanthine + NAD+ + H2O <=> Xanthine + NADH + H+ (R01768, EC 1.17.1.4). Catalysed by xanthine dehydrogenase/oxidase: 124424470, ry (124430598). Alternatively: Hypoxanthine + Oxygen + H2O <=> Xanthine + Hydrogen peroxide (R01769, EC 1.17.3.2). Catalysed by xanthine dehydrogenase/oxidase: 124424470, ry.
7. Xanthine => Urate. Xanthine + NAD+ + H2O <=> Urate + NADH + H+ (R02103, EC 1.17.1.4). Catalysed by xanthine dehydrogenase/oxidase: 124424470, ry. Alternatively: Xanthine + H2O + Oxygen <=> Urate + Hydrogen peroxide (R02107, EC 1.17.3.2). Catalysed by xanthine dehydrogenase/oxidase: 124424470, ry.

## Reaction sequence 3
1. IMP => N6-(1,2-Dicarboxyethyl)-AMP. GTP + IMP + L-Aspartate <=> GDP + Orthophosphate + N6-(1,2-Dicarboxyethyl)-AMP (R01135, EC 6.3.4.4). Catalysed by adenylosuccinate synthase: Adss (124425799).
2. N6-(1,2-Dicarboxyethyl)-AMP => AMP. N6-(1,2-Dicarboxyethyl)-AMP <=> Fumarate + AMP (R01083, EC 4.3.2.2). Catalysed by adenylosuccinate lyase: Adsl (124425166).
3. AMP <=> ADP. ATP + AMP <=> 2 ADP (R00127, EC 2.7.4.3). Catalysed by adenylate kinase: 124423706, Ak1 (124425161), Ak2 (124428638); adenylate kinase: Ak6 (124430565). Alternatively: Nucleoside triphosphate + AMP <=> NDP + ADP (R00333, EC 2.7.4.10). Catalysed by nucleoside-triphosphate--adenylate kinase: Ak3 (124427003).
4. ADP <=> ATP. ATP + NDP <=> ADP + Nucleoside triphosphate (R00331, EC 2.7.4.6). Catalysed by nucleoside-diphosphate kinase: awd, 124426442.

## Reaction sequence 4
1. IMP => Xanthosine 5'-phosphate. IMP + NAD+ + H2O <=> Xanthosine 5'-phosphate + NADH + H+ (R01130, EC 1.1.1.205). Catalysed by IMP dehydrogenase: ras (124432206).
2. Xanthosine 5'-phosphate => GMP. ATP + Xanthosine 5'-phosphate + Ammonia <=> AMP + Diphosphate + GMP (R01230, EC 6.3.5.2). Catalysed by GMP synthase (glutamine-hydrolysing): bur (124422291). Alternatively: ATP + Xanthosine 5'-phosphate + L-Glutamine + H2O <=> AMP + Diphosphate + GMP + L-Glutamate (R01231, EC 6.3.5.2). Catalysed by GMP synthase (glutamine-hydrolysing): bur.
3. GMP <=> GDP. ATP + GMP <=> ADP + GDP (R00332, EC 2.7.4.8). Catalysed by guanylate kinase: 124433164.
4. GDP <=> GTP. ATP + GDP <=> ADP + GTP (R00330, EC 2.7.4.6). Catalysed by nucleoside-diphosphate kinase: awd, 124426442.

## Reaction sequence 5
1. UMP <=> UDP. ATP + UMP <=> ADP + UDP (R00158, EC 2.7.4.14). Catalysed by UMP-CMP kinase: Dak1 (124430893).
2. UDP <=> UTP. ATP + UDP <=> ADP + UTP (R00156, EC 2.7.4.6). Catalysed by nucleoside-diphosphate kinase: awd, 124426442.
3. UTP => CTP. ATP + UTP + Ammonia <=> ADP + Orthophosphate + CTP (R00571, EC 6.3.4.2). Catalysed by CTP synthase: Ctps (124424616). Alternatively: ATP + UTP + L-Glutamine + H2O <=> ADP + Orthophosphate + CTP + L-Glutamate (R00573, EC 6.3.4.2). Catalysed by CTP synthase: Ctps.
4. CTP <=> CDP. ATP + CDP <=> ADP + CTP (R00570, EC 2.7.4.6). Catalysed by nucleoside-diphosphate kinase: awd, 124426442.

## Reaction sequence 6
1. GMP => Guanosine. GMP + H2O <=> Guanosine + Orthophosphate (R01227, EC 3.1.3.5). Catalysed by 5'-nucleotidase: Nt5b; 5'-nucleotidase: 124422362.
2. Guanosine <=> Guanine. Guanosine + Orthophosphate <=> Guanine + alpha-D-Ribose 1-phosphate (R02147, EC 2.4.2.1). Catalysed by purine-nucleoside phosphorylase: 124428946.
3. Guanine => Xanthine. Guanine + H2O <=> Xanthine + Ammonia (R01676, EC 3.5.4.3). Catalysed by guanine deaminase: DhpD (124427305).
4. Xanthine => Urate. Reaction R02103 (124424470, ry), as in step 7 of reaction sequence 2. Alternatively: Reaction R02107 (124424470, ry), as in step 7 of reaction sequence 2.

## Reaction sequence 7 (genes listed for only part of it)
1. UDP <=> dUDP. Reaction R02018 (RnrL, 124430269, RnrS), as in step 7 of reaction sequence 1.
2. dUDP <=> dUTP. Reaction R02331 (awd, 124426442), as in step 8 of reaction sequence 1.
3. dUTP => dUMP. Reaction R02100. No gene is listed for this step.
4. dUMP => dTMP. dUMP + 5,10-Methylenetetrahydrofolate <=> Dihydrofolate + dTMP (R02101, EC 2.1.1.45). Catalysed by thymidylate synthase: Ts (124432389).
5. dTMP => dTDP. ATP + dTMP <=> ADP + dTDP (R02094, EC 2.7.4.9). Catalysed by dTMP kinase: 124423951.
6. dTDP <=> dTTP. ATP + dTDP <=> ADP + dTTP (R02093, EC 2.7.4.6). Catalysed by nucleoside-diphosphate kinase: awd, 124426442.

## Further reactions
Adenine <=> AMP. AMP + Diphosphate <=> Adenine + 5-Phospho-alpha-D-ribose 1-diphosphate (R00190, EC 2.4.2.7). Catalysed by adenine phosphoribosyltransferase: Aprt (124433083).
GDP => GMP. GDP + H2O <=> GMP + Orthophosphate (R00328, EC 3.6.1.6). Catalysed by ectonucleoside triphosphate diphosphohydrolase 5/6: 124425895; soluble calcium-activated nucleotidase 1: 124432091.
GMP => IMP. IMP + Ammonia + NADP+ <=> GMP + NADPH + H+ (R01134, EC 1.7.1.7). Catalysed by GMP reductase: 124422580.
Deoxyguanosine => dGMP. ATP + Deoxyguanosine <=> ADP + dGMP (R01967, EC 2.7.1.145). Catalysed by deoxynucleoside kinase: dnk (124424167).
dGMP => Deoxyguanosine. dGMP + H2O <=> Deoxyguanosine + Orthophosphate (R01968, EC 3.1.3.5, 3.1.3.89). Catalysed by 5'-nucleotidase: Nt5b; 5'-deoxynucleotidase: 124424806; 5'-nucleotidase: 124422362.
Deoxyguanosine <=> Guanine. Deoxyguanosine + Orthophosphate <=> Guanine + 2-Deoxy-D-ribose 1-phosphate (R01969, EC 2.4.2.1). Catalysed by purine-nucleoside phosphorylase: 124428946.
dGMP <=> dGDP. ATP + dGMP <=> ADP + dGDP (R02090, EC 2.7.4.8). Catalysed by guanylate kinase: 124433164.
UMP => Uridine. UMP + H2O <=> Uridine + Orthophosphate (R00963, EC 3.1.3.5). Catalysed by 5'-nucleotidase: Nt5b; 5'-nucleotidase: 124422362.
Uridine => UMP. ATP + Uridine <=> ADP + UMP (R00964, EC 2.7.1.48). Catalysed by uridine kinase: l(2)k01209 (124429442), Uck (124429906).
Uridine => UMP. GTP + Uridine <=> GDP + UMP (R00968, EC 2.7.1.48). Catalysed by uridine kinase: l(2)k01209, Uck.
Uridine <=> Uracil. Uridine + Orthophosphate <=> Uracil + alpha-D-Ribose 1-phosphate (R01876, EC 2.4.2.3). Catalysed by uridine phosphorylase: 124429290.
CMP => Cytidine. CMP + H2O <=> Cytidine + Orthophosphate (R00511, EC 3.1.3.5, 3.1.3.91). Catalysed by 5'-nucleotidase: Nt5b; 5'-nucleotidase: 124422362; 7-methylguanosine nucleotidase: cN-IIIB (124424690).
Cytidine => CMP. ATP + Cytidine <=> ADP + CMP (R00513, EC 2.7.1.48). Catalysed by uridine kinase: l(2)k01209, Uck.
CMP <=> CDP. ATP + CMP <=> ADP + CDP (R00512, EC 2.7.4.14). Catalysed by UMP-CMP kinase: Dak1.
Cytidine => CMP. GTP + Cytidine <=> GDP + CMP (R00517, EC 2.7.1.48). Catalysed by uridine kinase: l(2)k01209, Uck.
Cytidine => Uridine. Cytidine + H2O <=> Uridine + Ammonia (R01878, EC 3.5.4.5). Catalysed by cytidine deaminase: 124427109.
dCMP => dUMP. dCMP + H2O <=> dUMP + Ammonia (R01663, EC 3.5.4.12). Catalysed by dCMP deaminase: 124428841.
dUMP => dUDP. ATP + dUMP <=> ADP + dUDP (R02098, EC 2.7.4.9). Catalysed by dTMP kinase: 124423951.
dUMP => Deoxyuridine. dUMP + H2O <=> Deoxyuridine + Orthophosphate (R02102, EC 3.1.3.5, 3.1.3.89). Catalysed by 5'-nucleotidase: Nt5b; 5'-deoxynucleotidase: 124424806; 5'-nucleotidase: 124422362.
Deoxyuridine => dUMP. ATP + Deoxyuridine <=> ADP + dUMP (R02099, EC 2.7.1.145). Catalysed by deoxynucleoside kinase: dnk.
dCMP => Deoxycytidine. dCMP + H2O <=> Deoxycytidine + Orthophosphate (R01664, EC 3.1.3.5, 3.1.3.89). Catalysed by 5'-nucleotidase: Nt5b; 5'-deoxynucleotidase: 124424806; 5'-nucleotidase: 124422362.
Deoxycytidine => dCMP. ATP + Deoxycytidine <=> ADP + dCMP (R01666, EC 2.7.1.145). Catalysed by deoxynucleoside kinase: dnk.
dCMP <=> dCDP. ATP + dCMP <=> ADP + dCDP (R01665, EC 2.7.4.14). Catalysed by UMP-CMP kinase: Dak1.
Deoxycytidine => Deoxyuridine. Deoxycytidine + H2O <=> Deoxyuridine + Ammonia (R02485, EC 3.5.4.5). Catalysed by cytidine deaminase: 124427109.
dTMP => Thymidine. dTMP + H2O <=> Thymidine + Orthophosphate (R01569, EC 3.1.3.5, 3.1.3.89). Catalysed by 5'-nucleotidase: Nt5b; 5'-deoxynucleotidase: 124424806; 5'-nucleotidase: 124422362.
Thymidine => dTMP. ATP + Thymidine <=> ADP + dTMP (R01567, EC 2.7.1.145). Catalysed by deoxynucleoside kinase: dnk.
Adenosine <=> AMP. ATP + Adenosine <=> ADP + AMP (R00185, EC 2.7.1.20). Catalysed by adenosine kinase: Adk2 (124427286).
Adenosine <=> Adenine. Adenosine + Orthophosphate <=> Adenine + alpha-D-Ribose 1-phosphate (R01561, EC 2.4.2.1). Catalysed by purine-nucleoside phosphorylase: 124428946.
Xanthosine 5'-phosphate => Xanthosine. Xanthosine 5'-phosphate + H2O <=> Xanthosine + Orthophosphate (R02719, EC 3.1.3.5). Catalysed by 5'-nucleotidase: Nt5b; 5'-nucleotidase: 124422362.
Xanthosine <=> Xanthine. Xanthosine + Orthophosphate <=> Xanthine + alpha-D-Ribose 1-phosphate (R02297, EC 2.4.2.1). Catalysed by purine-nucleoside phosphorylase: 124428946.
ATP => ADP. ATP + H2O <=> ADP + Orthophosphate (R00086, EC 3.6.1.15). Catalysed by nucleoside-triphosphatase: 124425849.
XTP => Xanthosine 5'-phosphate. XTP + H2O <=> Xanthosine 5'-phosphate + Diphosphate (R02720, EC 3.6.1.66). Catalysed by XTP/dITP diphosphohydrolase: 124422132.
dIDP <=> dITP. ATP + dIDP <=> ADP + dITP (R03530, EC 2.7.4.6). Catalysed by nucleoside-diphosphate kinase: awd, 124426442.
dITP => 2'-Deoxyinosine 5'-phosphate. dITP + H2O <=> 2'-Deoxyinosine 5'-phosphate + Diphosphate (R03531, EC 3.6.1.66). Catalysed by XTP/dITP diphosphohydrolase: 124422132.
2'-Deoxyinosine 5'-phosphate => Deoxyinosine. 2'-Deoxyinosine 5'-phosphate + H2O <=> Deoxyinosine + Orthophosphate (R12958, EC 3.1.3.5, 3.1.3.89). Catalysed by 5'-nucleotidase: Nt5b; 5'-deoxynucleotidase: 124424806; 5'-nucleotidase: 124422362.
Deoxyinosine <=> Hypoxanthine. Deoxyinosine + Orthophosphate <=> Hypoxanthine + 2-Deoxy-D-ribose 1-phosphate (R02748, EC 2.4.2.1). Catalysed by purine-nucleoside phosphorylase: 124428946.
IDP <=> ITP. ATP + IDP <=> ADP + ITP (R00722, EC 2.7.4.6). Catalysed by nucleoside-diphosphate kinase: awd, 124426442.
IDP => IMP. IDP + H2O <=> IMP + Orthophosphate (R00961, EC 3.6.1.6). Catalysed by ectonucleoside triphosphate diphosphohydrolase 5/6: 124425895; soluble calcium-activated nucleotidase 1: 124432091.
dAMP <=> dADP. ATP + dAMP <=> ADP + dADP (R01547, EC 2.7.4.3). Catalysed by adenylate kinase: 124423706, Ak1, Ak2; adenylate kinase: Ak6.
dAMP => Deoxyadenosine. dAMP + H2O <=> Deoxyadenosine + Orthophosphate (R02088, EC 3.1.3.5, 3.1.3.89). Catalysed by 5'-nucleotidase: Nt5b; 5'-deoxynucleotidase: 124424806; 5'-nucleotidase: 124422362.
Deoxyadenosine => dAMP. ATP + Deoxyadenosine <=> ADP + dAMP (R02089, EC 2.7.1.145). Catalysed by deoxynucleoside kinase: dnk.
Deoxyadenosine => Deoxyinosine. Deoxyadenosine + H2O <=> Deoxyinosine + Ammonia (R02556, EC 3.5.4.4). Catalysed by adenosine deaminase CECR1: 124421807.
Deoxyadenosine <=> Adenine. Deoxyadenosine + Orthophosphate <=> Adenine + 2-Deoxy-D-ribose 1-phosphate (R02557, EC 2.4.2.1). Catalysed by purine-nucleoside phosphorylase: 124428946.

Name of this pathway: Nucleotide metabolism - Vespa crabro (European hornet)
KEGG pathway vcrb01232
Class: Pathway map

## Modules complete in this genome
Adenine ribonucleotide biosynthesis, IMP => ADP,ATP (M00049)
Guanine ribonucleotide biosynthesis, IMP => GDP,GTP (M00050)
Pyrimidine ribonucleotide biosynthesis, UMP => UDP/UTP,CDP/CTP (M00052)
Deoxyribonucleotide biosynthesis, ADP/GDP/CDP/UDP => dATP/dGTP/dCTP/dUTP (M00053)
Guanine ribonucleotide degradation, GMP => Urate (M00959)
Adenine ribonucleotide degradation, AMP => Urate (M00958)
